A KEGG organism pathway
Organism: Mycoplasmoides gallisepticum R(low) (Prokaryotes > Bacteria > Mycoplasmatota > Mycoplasmoides)
Genes are placed on KEGG's reference pathway by orthology. The organism may not use every step.

[Genes]
  secA (MGA_0670): protein translocase subunit secA [K03070; EC 7.4.2.8]
  secE (MGA_0474): preprotein translocase subunit SecE [K03073]
  MGA_0122: preprotein translocase subunit SecG [K03075]
  secY (MGA_0740): preprotein translocase subunit SecY [K03076]
  ffh (MGA_1143): signal recognition particle protein Ffh [K03106; EC 3.6.5.4]
  ftsY (MGA_0919): fused signal recognition particle receptor [K03110]
  yidC_oxaA (MGA_0631): YidC/Oxa1 family membrane protein insertase [K03217]
  MGA_0954: SecD/SecF fusion protein [K12257]

This pathway is Bacterial secretion system - Mycoplasmoides gallisepticum R(low).
KEGG pathway mga03070
Class: Environmental Information Processing > Membrane transport
